One subsystem of output_orthofinder_from_IAI1 (PaulineGHG/aucomana), a genome-scale metabolic model of an organism or community that the file does not name: 4 reactions and 6 genes.

- a (2E)-dec-2-enoyl-[acp] <-> a (3Z)-dec-3-enoyl-[acp] in the cytosol. beta-hydroxydecanoyl thioester dehydrase, encoded by c1090.
- a (3Z)-dec-3-enoyl-[acp] + a malonyl-[acp] + H+ -> a (5Z)-3-oxododec-5-enoyl-[acp] + a soluble [acyl-carrier protein] + CO2 in the cytosol. 3-oxoacyl-[acyl-carrier-protein] synthase II, encoded by (c1365) or (c1360) or (c2869).
- a (3R,5Z)-3-hydroxydodec-5-enoyl-[acp] -> H2O + a (2E,5Z)-dodeca-3,5-dienoyl-[acp] in the cytosol. beta-hydroxydecanoyl thioester dehydrase, encoded by (c1090) or (c0217).
- a (2E,5Z)-dodeca-3,5-dienoyl-[acp] + NADH + H+ -> NAD+ + a (5Z)-dodec-5-enoyl-[acp] in the cytosol. enoyl-[acyl-carrier-protein] reductase, NADH-dependent, encoded by c1759.

Genes: c1090, c1365, c1360, c2869, c0217, c1759

Subsystem: (5Z)-dodecenoate biosynthesis II